PlantCoreMetabolism v2.0.0 (cropsinsilico/tissue-specific-FBA-models): argininebiosynthesisIII, ornithinebiosynthesis, argininebiosynthesisII(acetylcycle)
Organism: an organism or community that the file does not name
3 reactions.

- 0.1 aATP + 0.9 ATP + 0.1 H+ + ACETYL-GLU => 0.2 aADP + 0.8 ADP + N-ACETYL-GLUTAMYL-P in the plastid. ACETYLGLUTKIN-RXN:Acetylglutamate kinase (EC 2.7.2.8), no gene assigned.
- NADPH + N-ACETYL-GLUTAMYL-P + H+ => CPD-469 + NADP + Pi in the plastid. N-ACETYLGLUTPREDUCT-RXN:N-acetyl-γ-glutamyl-phosphate reductase (EC 1.2.1.38), no gene assigned.
- L-Glutamate + CPD-469 => N-ALPHA-ACETYLORNITHINE + 2-KETOGLUTARATE in the plastid. ACETYLORNTRANSAM-RXN:Acetylornithine aminotransferase (EC 2.6.1.11), no gene assigned.